One subsystem of Gut microbiome atlas model msp_1259c, a genome-scale metabolic model of Clostridiales bacterium S5-A14a (metagenomic species pangenome msp_1259c): 5 reactions.
The model file names no subsystems; reactions are grouped by the subsystem or pathway that their identifiers have in BiGG, VMH, KEGG or MetaCyc, so a group may be only a fragment of its pathway.

1. Chloroacetaldehyde:NAD+ oxidoreductase, EC 1.2.1.3
   H2O + NAD + 2-Chloroethanal → NADH + 2 H+ + Chloroacetic acid  (cytosol)

2. trans-3-Chloro-2-propene-1-ol:NAD+ oxidoreductase, EC 1.1.1.1
   NAD + trans-3-Chloro-2-propene-1-ol ⇌ NADH + H+ + 3-Chloroallyl aldehyde  (cytosol)

3. rxn03552, EC 1.2.1.3
   H2O + 3-Chloroallyl aldehyde → 3 H+ + trans-3-Chloroacrylic acid  (cytosol)

4. cis-3-Chloro-2-propene-1-ol:NAD+ oxidoreductase, EC 1.1.1.1
   NAD + cis-3-Chloro-2-propene-1-ol ⇌ NADH + H+ + cis-3-Chloroallyl aldehyde  (cytosol)

5. rxn06890, EC 1.2.1.3
   H2O + cis-3-Chloroallyl aldehyde → 3 H+ + cis-3-Chloroacrylic acid  (cytosol)

Subsystem: Chloroalkane and chloroalkene degradation